E. coli iJR904 (bioasp/meneco-pp): Nitrogen metabolism
Organism: an organism or community that the file does not name
10 reactions.
The model file names no subsystems; reactions are grouped by the subsystem or pathway that their identifiers have in BiGG, VMH, KEGG or MetaCyc, so a group may be only a fragment of its pathway.

reaction | equation | compartment | EC | gene rule | PMID
Allantoinase | Allantoin + H2O -> H+ + Allantoate | cytosol | 3.5.2.5 | - | -
Carbamate kinase | ATP C10H12N5O13P3 + CO2 + Ammonium <-> ADP C10H12N5O10P2 + 2 H+ + Carbamoyl phosphate | cytosol | 2.7.2.2 | - | -
NADH:flavorubredoxin oxidoreductase | H+ + NADH + 2 Nitric oxide -> H2O + NAD+ + Nitrous oxide | cytosol | 1.7.1.14 | - | -
Nitrate reductase (Ubiquinol-8) | Ubiquinol-8 [cytosol] + Nitrate [periplasm] -> Nitrite [periplasm] + H2O [periplasm] + Ubiquinone-8 [cytosol] | several | - | - | -
Nitrite Reductase (Menaquinole-8, periplasm) | 3 Menaquinol 8 [cytosol] + 2 H+ [periplasm] + Nitrite [periplasm] -> 3 Menaquinone 8 [cytosol] + Ammonium [periplasm] + 2 H2O [periplasm] | several | - | - | -
Nitric oxide dioxygenase | NADH + 2 Nitric oxide + 2 O2 -> H+ + 2 Nitrate + NAD+ | cytosol | 1.14.12.17 | - | -
Nitric oxide dioxygenase | NADPH + 2 Nitric oxide + 2 O2 -> NADP+ + H+ + 2 Nitrate | cytosol | 1.14.12.17 | - | -
Oxamate transcarbamoylase | Oxalureate + Phosphate -> Carbamoyl phosphate + Oxamate | cytosol | 2.1.3.5 | - | -
Tyramine:oxygen oxidoreductase(deaminating)(flavin-containing) (periplasm) | H2O + O2 + Tyramine -> 4-Hydroxyphenylacetaldehyde + Hydrogen peroxide + Ammonium | periplasm | 1.4.3.21, 1.4.3.22, 1.4.3.4 | - | -
Ureidoglycolate hydrolase | 2 H+ + H2O + (-)-Ureidoglycolate -> CO2 + 2 Ammonium + Glyoxylate | cytosol | 3.5.1.116, 3.5.3.19 | - | -